De Novo Triacylglycerol Biosynthesis TG(i-22:0/i-24:0/19:0) (SMP0042429, PW043333)

Organism: Homo sapiens
Category: Metabolic

Summary:
A triglyceride (TG, triacylglycerol, TAG, or triacylglyceride) is an ester derived from glycerol and three fatty acids. Triglycerides are the main constituents of body fat in humans and other animals, as well as vegetable fat. They are also present in the blood to enable the bidirectional transference of adipose fat and blood glucose from the liver, and are a major component of human skin oils. (Wikipedia) De novo biosynthesis of triglycerides is also known as the phosphatidic acid pathway, and it is mainly associated with the liver and adipose tissue. All membrane-localized enzymes are coloured dark green in the image. First, dihydroxyacetone phosphate (or glycerone phosphate) from glycolysis is used by the cytosolic enzyme glycerol-3-phosphate dehydrogenase [NAD(+)] to synthesize sn-glycerol 3-phosphate. Second, the mitochondrial outer membrane enzyme glycerol-3-phosphate acyltransferase esterifies an acyl-group to the sn-1 position of sn-glycerol 3-phosphate to form 1-acyl-sn-glycerol 3-phosphate (lysophosphatidic acid or LPA). The next three steps are localized to the endoplasmic reticulum membrane. The enzyme 1-acyl-sn-glycerol-3-phosphate acyltransferase converts LPA into phosphatidic acid (1,2-diacyl-sn-glycerol 3-phosphate) by esterifying an acyl-group to the sn-2 position of the glycerol backbone. Next, magnesium-dependent phosphatidate phosphatase catalyzes the conversion of phosphatidic acid into diacylglycerol. Last, the enzyme diacylglycerol O-acyltransferase synthesizes triacylglycerol from diacylglycerol and a fatty acyl-CoA.

Proteins:
Glycerol-3-phosphate acyltransferase 1, mitochondrial (GPAM, Q9HCL2); Glycerol-3-phosphate dehydrogenase [NAD(+)], cytoplasmic (GPD1, P21695); 1-acyl-sn-glycerol-3-phosphate acyltransferase alpha (AGPAT1, Q99943); Diacylglycerol O-acyltransferase 1 (DGAT1, O75907); Phosphatidate phosphatase LPIN1 (LPIN1, Q14693)

Metabolites:
Coenzyme A; DG(i-22:0/i-24:0/0:0); Dihydroxyacetone phosphate; Glycerol 3-phosphate; Hydrogen Ion; Isodocosanoyl-CoA; Isotetracosanoyl-CoA; LPA(i-22:0/0:0); NAD; NADH; Nonadecanoyl-CoA; PA(i-22:0/i-24:0); Phosphate; TG(i-22:0/i-24:0/19:0); Water

Reactions and transport:
1. NADH + Dihydroxyacetone phosphate + Hydrogen Ion => NAD + Glycerol 3-phosphate; catalyst: Glycerol-3-phosphate dehydrogenase [NAD(+)], cytoplasmic (GPD1)
2. Isodocosanoyl-CoA + Glycerol 3-phosphate => Coenzyme A + LPA(i-22:0/0:0); catalyst: Glycerol-3-phosphate acyltransferase 1, mitochondrial (GPAM)
3. Isotetracosanoyl-CoA + LPA(i-22:0/0:0) => Coenzyme A + PA(i-22:0/i-24:0); catalyst: 1-acyl-sn-glycerol-3-phosphate acyltransferase alpha (AGPAT1)
4. Water + PA(i-22:0/i-24:0) => DG(i-22:0/i-24:0/0:0) + Phosphate; catalyst: Phosphatidate phosphatase LPIN1 (LPIN1)
5. Nonadecanoyl-CoA + DG(i-22:0/i-24:0/0:0) => Coenzyme A + TG(i-22:0/i-24:0/19:0); catalyst: Diacylglycerol O-acyltransferase 1 (DGAT1)

Linked pathways:
Glycolysis via Dihydroxyacetone phosphate

References:
PMID 18238778, PMID 21873652, PMID 16214399, PMID 8944226, PMID 24549054, PMID 7772607, PMID 14702039, PMID 17974005